Glycerophospholipid metabolism - Mycobacterium tuberculosis RGTB423
KEGG pathway mti00564
Organism: Mycobacterium tuberculosis RGTB423 (Prokaryotes > Bacteria > Actinomycetota > Mycobacterium)
Derived from the reference map by orthology, which does not show that the pathway is active here.
Only part of this genome's gene assignments is listed here.
Class: Metabolism > Lipid metabolism

Phosphatidylethanolamine (PE) biosynthesis, PA => PS => PE (module M00093, complete in this genome)
(1) Phosphatidate => CDP-diacylglycerol. CTP + Phosphatidate <=> Diphosphate + CDP-diacylglycerol (R01799, EC 2.7.7.41). Catalysed by phosphatidate cytidylyltransferase: MRGA423_17855.
(2) CDP-diacylglycerol => Phosphatidylserine. CDP-diacylglycerol + L-Serine <=> CMP + Phosphatidylserine (R01800, EC 2.7.8.8). Catalysed by CDP-diacylglycerol---serine O-phosphatidyltransferase: MRGA423_02745.
(3) Phosphatidylserine => Phosphatidylethanolamine. Phosphatidylserine <=> Phosphatidylethanolamine + CO2 (R02055, EC 4.1.1.65). Catalysed by phosphatidylserine decarboxylase: MRGA423_02750.

Further reactions
* 1,2-Diacyl-sn-glycerol => Phosphatidate. ATP + 1,2-Diacyl-sn-glycerol <=> ADP + Phosphatidate (R02240, EC 2.7.1.107). Catalysed by diacylglycerol kinase (ATP): MRGA423_14015.
* Phosphatidylcholine => Choline phosphate + 1,2-Diacyl-sn-glycerol. Phosphatidylcholine + H2O <=> 1,2-Diacyl-sn-glycerol + Choline phosphate (R01312, EC 3.1.4.3). Catalysed by phospholipase C: MRGA423_14610, MRGA423_14615, MRGA423_14620.
* sn-Glycero-3-phosphocholine => sn-Glycerol 3-phosphate + Choline. sn-Glycero-3-phosphocholine + H2O <=> Choline + sn-Glycerol 3-phosphate (R01030, EC 3.1.4.46). Catalysed by glycerophosphoryl diester phosphodiesterase: MRGA423_02020, MRGA423_14155, MRGA423_24255.
* sn-Glycerol 3-phosphate <=> Glycerone phosphate. sn-Glycerol 3-phosphate + NAD+ <=> Glycerone phosphate + NADH + H+ (R00842, EC 1.1.1.94). Catalysed by glycerol-3-phosphate dehydrogenase (NAD(P)+): MRGA423_03530.
* 1-Acyl-sn-glycerol 3-phosphate => Phosphatidate. Phosphatidate + CoA <=> 1-Acyl-sn-glycerol 3-phosphate + Acyl-CoA (R02241, EC 2.3.1.51). Catalysed by 1-acyl-sn-glycerol-3-phosphate acyltransferase: MRGA423_13565.
* sn-Glycerol 3-phosphate <=> Glycerone phosphate. sn-Glycerol 3-phosphate + NADP+ <=> Glycerone phosphate + NADPH + H+ (R00844, EC 1.1.1.94). Catalysed by glycerol-3-phosphate dehydrogenase (NAD(P)+): MRGA423_03530.
* sn-Glycerol 3-phosphate <=> Glycerone phosphate. sn-Glycerol 3-phosphate + FAD <=> Glycerone phosphate + FADH2 (R00848, EC 1.1.5.3). Catalysed by glycerol-3-phosphate dehydrogenase: MRGA423_14000, MRGA423_20725.
* sn-Glycerol 3-phosphate => 1-Acyl-sn-glycerol 3-phosphate. sn-Glycerol 3-phosphate + Acyl-CoA <=> 1-Acyl-sn-glycerol 3-phosphate + CoA (R00851, EC 2.3.1.15). Catalysed by glycerol-3-phosphate O-acyltransferase: MRGA423_09700, MRGA423_15485.
* Phosphatidylethanolamine => Ethanolamine phosphate + 1,2-Diacyl-sn-glycerol. Phosphatidylethanolamine + H2O <=> 1,2-Diacyl-sn-glycerol + Ethanolamine phosphate (R02052, EC 3.1.4.3). Catalysed by phospholipase C: MRGA423_14610, MRGA423_14615, MRGA423_14620.
* sn-Glycero-3-phosphoethanolamine => Ethanolamine + sn-Glycerol 3-phosphate. sn-Glycero-3-phosphoethanolamine + H2O <=> Ethanolamine + sn-Glycerol 3-phosphate (R01470, EC 3.1.4.46). Catalysed by glycerophosphoryl diester phosphodiesterase: MRGA423_02020, MRGA423_14155, MRGA423_24255.
* CDP-diacylglycerol => Phosphatidate. CDP-diacylglycerol + H2O <=> CMP + Phosphatidate (R01797, EC 3.6.1.26). Catalysed by CDP-diacylglycerol pyrophosphatase: MRGA423_14230.
* CDP-diacylglycerol => Phosphatidylglycerophosphate. CDP-diacylglycerol + sn-Glycerol 3-phosphate <=> CMP + Phosphatidylglycerophosphate (R01801, EC 2.7.8.5). Catalysed by CDP-diacylglycerol---glycerol-3-phosphate 3-phosphatidyltransferase: MRGA423_17055.
* Phosphatidylglycerol => 1,2-Diacyl-sn-glycerol + 1,2-Diacyl-sn-glycerol. Phosphatidylglycerol + H2O <=> 1,2-Diacyl-sn-glycerol + sn-Glycerol 3-phosphate (R02027, EC 3.1.4.3). Catalysed by phospholipase C: MRGA423_14610, MRGA423_14615, MRGA423_14620.
* CDP-diacylglycerol + Phosphatidylglycerol => Cardiolipin. Phosphatidylglycerol + CDP-diacylglycerol <=> Cardiolipin + CMP (R02030, EC 2.7.8.41). Catalysed by cardiolipin synthase (CMP-forming): MRGA423_11395.

Modules complete in this genome
* Phosphatidylethanolamine (PE) biosynthesis, PA => PS => PE (M00093)
